Biosynthesis of ansamycins in Escherichia coli (strain K12 / DH10B)
Subsystem of Path2Models BMID000000141304, a genome-scale metabolic model of Escherichia coli (strain K12 / DH10B). It holds 1 reaction and 2 genes.
The model assigns no subsystems; reactions are grouped by the KEGG pathway of their KEGG reaction, so a group may be only a fragment of its pathway. Arrows are two-way because the pipeline did not curate directions.

1. sedoheptulose-7-phosphate:D-glyceraldehyde-3-phosphate glycolaldehydetransferase (MNXR60191_i), EC 2.2.1.-, 2.2.1.1
   sedoheptulose 7-phosphate(2-) + 1-deoxy-1-imino-D-erythrose 4-phosphate <=> 3-amino-3-deoxy-D-fructose 6-phosphate + D-ribose 5-phosphate  (intracellular)
   Genes: ECDH10B_2630 or ECDH10B_3110